Biosynthesis of secondary metabolites - Caenibius tardaugens (part 3 of 3)
KEGG pathway ntd01110
Organism: Caenibius tardaugens (Prokaryotes > Bacteria > Alphaproteobacteria > Caenibius)
Projected from a reference pathway through KEGG orthologs, so not all of it need apply to this organism.

Further reactions:
N-Acetyl-L-glutamate 5-semialdehyde <=> N-Acetyl-L-glutamate 5-phosphate. N-Acetyl-L-glutamate 5-semialdehyde + Orthophosphate + NADP+ <=> N-Acetyl-L-glutamate 5-phosphate + NADPH + H+ (R03443, EC 1.2.1.38). Catalysed by N-acetyl-gamma-glutamyl-phosphate reductase: argC (EGO55_13145).
L-Ornithine <=> Putrescine. L-Ornithine <=> Putrescine + CO2 (R00670, EC 4.1.1.17). Catalysed by ornithine decarboxylase: EGO55_02100.
sn-Glycerol 3-phosphate <=> Glycerone phosphate. sn-Glycerol 3-phosphate + NAD+ <=> Glycerone phosphate + NADH + H+ (R00842, EC 1.1.1.94). Catalysed by glycerol-3-phosphate dehydrogenase (NAD(P)+): EGO55_14665.
sn-Glycerol 3-phosphate <=> Glycerone phosphate. sn-Glycerol 3-phosphate + NADP+ <=> Glycerone phosphate + NADPH + H+ (R00844, EC 1.1.1.94). Catalysed by glycerol-3-phosphate dehydrogenase (NAD(P)+): EGO55_14665.
sn-Glycerol 3-phosphate <=> Glycerone phosphate. sn-Glycerol 3-phosphate + FAD <=> Glycerone phosphate + FADH2 (R00848, EC 1.1.5.3). Catalysed by glycerol-3-phosphate dehydrogenase: EGO55_07405.
sn-Glycerol 3-phosphate <=> 1-Acyl-sn-glycerol 3-phosphate. Acyl phosphate + sn-Glycerol 3-phosphate <=> 1-Acyl-sn-glycerol 3-phosphate + Orthophosphate (R12241, EC 2.3.1.275). Catalysed by acyl phosphate:glycerol-3-phosphate acyltransferase: plsY (EGO55_02075).
D-Ribulose 5-phosphate <=> D-Xylulose 5-phosphate (R01529, EC 5.1.3.1). Catalysed by ribulose-phosphate 3-epimerase: EGO55_09330.
2-Polyprenyl-6-methoxyphenol <=> 2-Polyprenyl-6-methoxy-1,4-benzoquinone. 2-Polyprenyl-6-methoxyphenol + Oxygen <=> 2-Polyprenyl-6-methoxy-1,4-benzoquinone + H2O (R08773, EC 1.14.13.-). Catalysed by 2-octaprenyl-6-methoxyphenol hydroxylase: EGO55_14700.
2-Polyprenyl-6-methoxy-1,4-benzoquinone <=> 2-Polyprenyl-3-methyl-6-methoxy-1,4-benzoquinone. 2-Polyprenyl-6-methoxy-1,4-benzoquinone + S-Adenosyl-L-methionine <=> 2-Polyprenyl-3-methyl-6-methoxy-1,4-benzoquinone + S-Adenosyl-L-homocysteine (R08774). Catalysed by demethylmenaquinone methyltransferase / 2-methoxy-6-polyprenyl-1,4-benzoquinol methylase: EGO55_11775.
2-Polyprenyl-3-methyl-6-methoxy-1,4-benzoquinone <=> 2-Polyprenyl-3-methyl-5-hydroxy-6-methoxy-1,4-benzoquinone. 2-Polyprenyl-3-methyl-6-methoxy-1,4-benzoquinone + Reduced acceptor + Oxygen <=> 2-Polyprenyl-3-methyl-5-hydroxy-6-methoxy-1,4-benzoquinone + Acceptor + H2O (R08775, EC 1.14.13.-). Catalysed by 3-demethoxyubiquinol 3-hydroxylase: EGO55_08350.
D-Fructose 6-phosphate <=> D-Fructose 1,6-bisphosphate. ATP + D-Fructose 6-phosphate <=> ADP + D-Fructose 1,6-bisphosphate (R00756, EC 2.7.1.11). Catalysed by 6-phosphofructokinase 2: EGO55_12140, EGO55_17310.
D-Fructose 1,6-bisphosphate <=> Glycerone phosphate + D-Glyceraldehyde 3-phosphate (R01068, EC 4.1.2.13). Catalysed by fructose-bisphosphate aldolase, class I: EGO55_16725.
D-Glyceraldehyde 3-phosphate <=> Glycerone phosphate (R01015, EC 5.3.1.1). Catalysed by triosephosphate isomerase (TIM): EGO55_19955.
D-Glyceraldehyde 3-phosphate <=> 3-Phospho-D-glyceroyl phosphate. D-Glyceraldehyde 3-phosphate + Orthophosphate + NAD+ <=> 3-Phospho-D-glyceroyl phosphate + NADH + H+ (R01061, EC 1.2.1.12). Catalysed by glyceraldehyde 3-phosphate dehydrogenase (phosphorylating): gap (EGO55_16710).
D-Glyceraldehyde 3-phosphate + D-Fructose 6-phosphate <=> D-Erythrose 4-phosphate + D-Xylulose 5-phosphate. D-Fructose 6-phosphate + D-Glyceraldehyde 3-phosphate <=> D-Erythrose 4-phosphate + D-Xylulose 5-phosphate (R01067, EC 2.2.1.1). Catalysed by transketolase: tkt (EGO55_16705).
D-Glyceraldehyde 3-phosphate + Sedoheptulose 7-phosphate <=> D-Xylulose 5-phosphate + D-Ribose 5-phosphate. Sedoheptulose 7-phosphate + D-Glyceraldehyde 3-phosphate <=> D-Ribose 5-phosphate + D-Xylulose 5-phosphate (R01641, EC 2.2.1.1). Catalysed by transketolase: tkt.
D-Ribose 5-phosphate <=> 5-Phospho-alpha-D-ribose 1-diphosphate. ATP + D-Ribose 5-phosphate <=> AMP + 5-Phospho-alpha-D-ribose 1-diphosphate (R01049, EC 2.7.6.1). Catalysed by ribose-phosphate pyrophosphokinase: EGO55_08045, prs (EGO55_17285).
D-Ribose 5-phosphate <=> D-Ribulose 5-phosphate (R01056, EC 5.3.1.6). Catalysed by ribose 5-phosphate isomerase B: rpiB (EGO55_17920).
D-Glyceraldehyde 3-phosphate + Sedoheptulose 7-phosphate <=> D-Erythrose 4-phosphate + D-Fructose 6-phosphate. Sedoheptulose 7-phosphate + D-Glyceraldehyde 3-phosphate <=> D-Erythrose 4-phosphate + D-Fructose 6-phosphate (R08575, EC 2.2.1.2). Catalysed by transaldolase: fsa (EGO55_00425).
D-Fructose 6-phosphate <=> D-Fructose 1,6-bisphosphate. D-Fructose 1,6-bisphosphate + H2O <=> D-Fructose 6-phosphate + Orthophosphate (R00762, EC 3.1.3.11). Catalysed by fructose-1,6-bisphosphatase II / sedoheptulose-1,7-bisphosphatase: glpX (EGO55_08050).
L-2-Aminoadipate <=> 2-Oxoadipate. L-2-Aminoadipate + 2-Oxoglutarate <=> 2-Oxoadipate + L-Glutamate (R01939, EC 2.6.1.39). Catalysed by 2-aminoadipate transaminase: EGO55_03315.
2-Oxoadipate <=> Glutaryl-CoA. 2-Oxoadipate + CoA + NAD+ <=> Glutaryl-CoA + CO2 + NADH + H+ (R01933, EC 1.2.1.-). Catalysed by dihydrolipoyl dehydrogenase: lpdA; 2-oxoglutarate dehydrogenase E2 component (dihydrolipoamide succinyltransferase): odhB.
Indole <=> L-Tryptophan. L-Serine + Indole <=> L-Tryptophan + H2O (R00674, EC 4.2.1.20). Catalysed by tryptophan synthase alpha chain: EGO55_01555; tryptophan synthase beta chain: trpB.
Urea <=> Urea-1-carboxylate. ATP + Urea + HCO3- <=> ADP + Orthophosphate + Urea-1-carboxylate (R00774, EC 6.3.4.6). Catalysed by urea/guanidine carboxylase: uca (EGO55_03490).
Urea-1-carboxylate <=> CO2. Urea-1-carboxylate + H2O <=> 2 CO2 + 2 Ammonia (R00005, EC 3.5.1.54). Catalysed by allophanate hydrolase: atzF (EGO55_03485).
Agmatine <=> N-Carbamoylputrescine. Agmatine + H2O <=> N-Carbamoylputrescine + Ammonia (R01416, EC 3.5.3.12). Catalysed by agmatine deiminase: EGO55_09440.
Agmatine <=> N1-[(S)-3-amino-3-carboxypropyl]agmatine. N1-[(S)-3-amino-3-carboxypropyl]agmatine + NADP+ + H2O <=> Agmatine + L-Aspartate 4-semialdehyde + NADPH + H+ (R13291, EC 1.5.1.55). Catalysed by carboxyaminopropylagmatine dehydrogenase: EGO55_02115.
N1-[(S)-3-amino-3-carboxypropyl]agmatine <=> N1-(3-Aminopropyl)agmatine. N1-[(S)-3-amino-3-carboxypropyl]agmatine <=> N1-(3-Aminopropyl)agmatine + CO2 (R13284, EC 4.1.1.127). Catalysed by carboxyaminopropylagmatine decarboxylase: EGO55_02105.
Propanoyl-CoA <=> (S)-Methylmalonyl-CoA. ATP + Propanoyl-CoA + HCO3- <=> ADP + Orthophosphate + (S)-Methylmalonyl-CoA (R01859, EC 6.4.1.3). Catalysed by propionyl-CoA carboxylase alpha subunit: EGO55_01995; propionyl-CoA carboxylase beta subunit: EGO55_02020; acetyl-CoA/propionyl-CoA/long-chain acyl-CoA carboxylase, biotin carboxylase, biotin carboxyl carrier protein: EGO55_06365.
Prephenate <=> 3-(4-Hydroxyphenyl)pyruvate. Prephenate + NAD+ <=> 3-(4-Hydroxyphenyl)pyruvate + CO2 + NADH + H+ (R01728, EC 1.3.1.12). Catalysed by cyclohexadieny/prephenate dehydrogenase: EGO55_10775.
Isocitrate <=> Oxalosuccinate. Isocitrate + NADP+ <=> Oxalosuccinate + NADPH + H+ (R01899, EC 1.1.1.42). Catalysed by isocitrate dehydrogenase: EGO55_01635.
Oxalosuccinate <=> 2-Oxoglutarate. Oxalosuccinate <=> 2-Oxoglutarate + CO2 (R00268, EC 1.1.1.42). Catalysed by isocitrate dehydrogenase: EGO55_01635.
(S)-Malate <=> Fumarate. (S)-Malate <=> Fumarate + H2O (R01082, EC 4.2.1.2). Catalysed by fumarate hydratase, class I: EGO55_08665; fumarate hydratase, class II: fumC (EGO55_16200).
alpha-D-Glucose 6-phosphate <=> beta-D-Glucose 6-phosphate (R02739, EC 5.3.1.9). Catalysed by glucose-6-phosphate isomerase: EGO55_02035.
beta-D-Glucose 6-phosphate <=> D-Glucono-1,5-lactone 6-phosphate. beta-D-Glucose 6-phosphate + NADP+ <=> D-Glucono-1,5-lactone 6-phosphate + NADPH + H+ (R02736, EC 1.1.1.363, 1.1.1.49). Catalysed by glucose-6-phosphate 1-dehydrogenase: zwf (EGO55_12580).
D-Glucono-1,5-lactone 6-phosphate <=> 6-Phospho-D-gluconate. D-Glucono-1,5-lactone 6-phosphate + H2O <=> 6-Phospho-D-gluconate (R02035, EC 3.1.1.31). Catalysed by 6-phosphogluconolactonase: EGO55_07435.
beta-D-Glucose 6-phosphate <=> D-Glucono-1,5-lactone 6-phosphate. beta-D-Glucose 6-phosphate + NAD+ <=> D-Glucono-1,5-lactone 6-phosphate + NADH + H+ (R10907, EC 1.1.1.363). Catalysed by glucose-6-phosphate 1-dehydrogenase: zwf.
alpha-D-Glucose 6-phosphate <=> beta-D-Fructose 6-phosphate (R02740, EC 5.3.1.9). Catalysed by glucose-6-phosphate isomerase: EGO55_02035.
alpha-D-Glucose 6-phosphate <=> D-Fructose 6-phosphate (R13199, EC 5.3.1.9). Catalysed by glucose-6-phosphate isomerase: EGO55_02035.
D-Glucose 6-phosphate <=> D-Glucose. ATP + D-Glucose <=> ADP + D-Glucose 6-phosphate (R00299, EC 2.7.1.2). Catalysed by glucokinase: glk (EGO55_12570).
D-Glucono-1,5-lactone <=> D-Gluconic acid. D-Glucono-1,5-lactone + H2O <=> D-Gluconic acid (R01519, EC 3.1.1.17). Catalysed by gluconolactonase: EGO55_14250.
D-Glucose <=> D-Glucono-1,5-lactone. D-Glucose + Ubiquinone <=> D-Glucono-1,5-lactone + Ubiquinol (R06620, EC 1.1.5.2). Catalysed by quinoprotein glucose dehydrogenase: EGO55_03320, EGO55_03540, EGO55_06040, EGO55_14555.
D-Glucose 6-phosphate <=> D-Fructose 6-phosphate (R00771, EC 5.3.1.9). Catalysed by glucose-6-phosphate isomerase: EGO55_02035.
1D-myo-Inositol 3-phosphate <=> myo-Inositol. 1D-myo-Inositol 3-phosphate + H2O <=> myo-Inositol + Orthophosphate (R01187, EC 3.1.3.25). Catalysed by myo-inositol-1(or 4)-monophosphatase: EGO55_08235, EGO55_16750.
L-Homoserine <=> O-Succinyl-L-homoserine. Succinyl-CoA + L-Homoserine <=> CoA + O-Succinyl-L-homoserine (R01777, EC 2.3.1.46). Catalysed by homoserine O-acetyltransferase/O-succinyltransferase: EGO55_10785.
O-Succinyl-L-homoserine <=> Succinate + L-Cystathionine. O-Succinyl-L-homoserine + L-Cysteine <=> L-Cystathionine + Succinate (R03260, EC 2.5.1.48). Catalysed by cystathionine gamma-synthase: metB (EGO55_02925), metB (EGO55_10480).
Succinate <=> Succinyl-CoA. ATP + Succinate + CoA <=> ADP + Orthophosphate + Succinyl-CoA (R00405, EC 6.2.1.5). Catalysed by succinyl-CoA synthetase alpha subunit: sucD (EGO55_00975); succinyl-CoA synthetase beta subunit: EGO55_08240.
Succinate <=> Fumarate. Quinone + Succinate <=> Hydroquinone + Fumarate (R02164, EC 1.3.5.1). Catalysed by succinate dehydrogenase flavoprotein subunit: EGO55_00105; succinate dehydrogenase iron-sulfur subunit: EGO55_20210; succinate dehydrogenase cytochrome b subunit: sdhC (EGO55_00115); succinate dehydrogenase membrane anchor subunit: sdhD (EGO55_00110).
Succinate <=> Succinyl-CoA. Succinyl-CoA + Acetate <=> Acetyl-CoA + Succinate (R10343, EC 2.8.3.18). Catalysed by succinyl-CoA:acetate CoA-transferase: EGO55_18230.
L-Threonine <=> 2-Oxobutanoate. L-Threonine <=> 2-Oxobutanoate + Ammonia (R00996, EC 4.3.1.19). Catalysed by threonine dehydratase: EGO55_13105.
beta-Citronellol <=> (R)-(+)-Citronellal. beta-Citronellol + NAD+ <=> (R)-(+)-Citronellal + NADH + H+ (R10125, EC 1.1.1.-). Catalysed by citronellol/citronellal dehydrogenase: EGO55_15795.
Penicillin <=> Penicilloic acid. Penicillin + H2O <=> Penicilloic acid (R06363, EC 3.5.2.6). Catalysed by beta-lactamase class A: bla (EGO55_11950), bla (EGO55_15765).
Fe-coproporphyrin III <=> Coproporphyrin III. Fe-coproporphyrin III + 2 H+ <=> Coproporphyrin III + Fe2+ (R11329, EC 4.99.1.9). Catalysed by protoporphyrin/coproporphyrin ferrochelatase: EGO55_10855.
Aminofructose 6-phosphate <=> Iminoerythrose 4-phosphate. Aminofructose 6-phosphate + D-Ribose 5-phosphate <=> Iminoerythrose 4-phosphate + Sedoheptulose 7-phosphate (R06590, EC 2.2.1.1). Catalysed by transketolase: tkt.
AMP <=> ADP. ATP + AMP <=> 2 ADP (R00127, EC 2.7.4.3). Catalysed by adenylate kinase: EGO55_01035.
IMP <=> 1-(5'-Phosphoribosyl)-5-formamido-4-imidazolecarboxamide. IMP + H2O <=> 1-(5'-Phosphoribosyl)-5-formamido-4-imidazolecarboxamide (R01127, EC 3.5.4.10). Catalysed by phosphoribosylaminoimidazolecarboxamide formyltransferase / IMP cyclohydrolase: purH (EGO55_09340).
IMP <=> Xanthosine 5'-phosphate. IMP + NAD+ + H2O <=> Xanthosine 5'-phosphate + NADH + H+ (R01130, EC 1.1.1.205). Catalysed by IMP dehydrogenase: guaB (EGO55_00025), guaB (EGO55_00070), guaB (EGO55_20465).
Xanthosine 5'-phosphate <=> Xanthosine. Xanthosine 5'-phosphate + H2O <=> Xanthosine + Orthophosphate (R02719, EC 3.1.3.5). Catalysed by 5'/3'-nucleotidase: surE (EGO55_12610).
Sulfate <=> Adenylyl sulfate. ATP + Sulfate <=> Diphosphate + Adenylyl sulfate (R00529, EC 2.7.7.4). Catalysed by bifunctional enzyme CysN/CysC: cysN (EGO55_09265); sulfate adenylyltransferase subunit 2: cysD (EGO55_09270).
L-Asparagine <=> L-Aspartate. ATP + L-Aspartate + L-Glutamine + H2O <=> AMP + Diphosphate + L-Asparagine + L-Glutamate (R00578, EC 6.3.5.4). Catalysed by asparagine synthase (glutamine-hydrolysing): asnB (EGO55_10715), EGO55_20230.
Ethanol <=> Acetaldehyde. Ethanol + NADP+ <=> Acetaldehyde + NADPH + H+ (R00746, EC 1.1.1.2). Catalysed by alcohol dehydrogenase (NADP+): EGO55_12865, EGO55_15035.
Ethanol <=> Acetaldehyde. Ethanol + NAD+ <=> Acetaldehyde + NADH + H+ (R00754, EC 1.1.1.1). Catalysed by S-(hydroxymethyl)glutathione dehydrogenase / alcohol dehydrogenase: EGO55_02325, EGO55_06025, EGO55_10025; alcohol dehydrogenase, propanol-preferring: EGO55_06400.
5-Phosphoribosylamine <=> 5-Phospho-alpha-D-ribose 1-diphosphate. 5-Phosphoribosylamine + Diphosphate + L-Glutamate <=> L-Glutamine + 5-Phospho-alpha-D-ribose 1-diphosphate + H2O (R01072, EC 2.4.2.14). Catalysed by amidophosphoribosyltransferase: EGO55_20405.
L-Leucine <=> 4-Methyl-2-oxopentanoate. L-Leucine + 2-Oxoglutarate <=> 4-Methyl-2-oxopentanoate + L-Glutamate (R01090, EC 2.6.1.42). Catalysed by branched-chain amino acid aminotransferase: EGO55_01240.
Butanoyl-CoA <=> Crotonoyl-CoA. Butanoyl-CoA + FAD <=> FADH2 + Crotonoyl-CoA (R01175, EC 1.3.8.7). Catalysed by acyl-CoA dehydrogenase: EGO55_05650, EGO55_06395, EGO55_06615, EGO55_11530, EGO55_13925, EGO55_14280.
beta-D-Glucose <=> beta-D-Glucose 6-phosphate. ATP + beta-D-Glucose <=> ADP + beta-D-Glucose 6-phosphate (R01600, EC 2.7.1.2). Catalysed by glucokinase: glk.
Apo-[acyl-carrier protein] <=> Acyl-carrier protein. CoA + Apo-[acyl-carrier protein] <=> Adenosine 3',5'-bisphosphate + Acyl-carrier protein (R01625, EC 2.7.8.7). Catalysed by holo-[acyl-carrier protein] synthase: EGO55_14895.
alpha-D-Glucose <=> alpha-D-Glucose 6-phosphate. ATP + alpha-D-Glucose <=> ADP + alpha-D-Glucose 6-phosphate (R01786, EC 2.7.1.2). Catalysed by glucokinase: glk.
(S)-3-Hydroxybutanoyl-CoA <=> Acetoacetyl-CoA. (S)-3-Hydroxybutanoyl-CoA + NAD+ <=> Acetoacetyl-CoA + NADH + H+ (R01975, EC 1.1.1.35). Catalysed by 3-hydroxyacyl-CoA dehydrogenase / enoyl-CoA hydratase / 3-hydroxybutyryl-CoA epimerase: EGO55_14325.
N-Acetylornithine <=> N-Acetyl-L-glutamate 5-semialdehyde. N-Acetylornithine + 2-Oxoglutarate <=> N-Acetyl-L-glutamate 5-semialdehyde + L-Glutamate (R02283, EC 2.6.1.11). Catalysed by acetylornithine/N-succinyldiaminopimelate aminotransferase: EGO55_11245.
(R,R)-Butane-2,3-diol <=> (R)-Acetoin. (R,R)-Butane-2,3-diol + NAD+ <=> (R)-Acetoin + NADH + H+ (R02946, EC 1.1.1.4). Catalysed by (R,R)-butanediol dehydrogenase / meso-butanediol dehydrogenase / diacetyl reductase: EGO55_02400, EGO55_02795.
(S)-3-Hydroxybutanoyl-CoA <=> Crotonoyl-CoA. (S)-3-Hydroxybutanoyl-CoA <=> Crotonoyl-CoA + H2O (R03026, EC 4.2.1.150, 4.2.1.17). Catalysed by enoyl-CoA hydratase: EGO55_12400; short-chain-enoyl-CoA hydratase: EGO55_05670; 3-hydroxyacyl-CoA dehydrogenase / enoyl-CoA hydratase / 3-hydroxybutyryl-CoA epimerase: EGO55_14325.
(S)-2-Methylbutanoyl-CoA <=> 2-Methylbut-2-enoyl-CoA. (S)-2-Methylbutanoyl-CoA + Acceptor <=> 2-Methylbut-2-enoyl-CoA + Reduced acceptor (R03172, EC 1.3.8.7). Catalysed by acyl-CoA dehydrogenase: EGO55_05650, EGO55_06395, EGO55_06615, EGO55_11530, EGO55_13925, EGO55_14280.
Links (S)-2-Methylbutanoyl-CoA and CoA. (S)-2-Methylbutanoyl-CoA + Enzyme N6-(dihydrolipoyl)lysine <=> CoA + [Dihydrolipoyllysine-residue (2-methylpropanoyl)transferase] S-(2-methylbutanoyl)dihydrolipoyllysine (R03174, EC 2.3.1.168). Catalysed by 2-oxoisovalerate dehydrogenase E2 component (dihydrolipoyl transacylase): EGO55_06980.
(S,S)-Butane-2,3-diol <=> (S)-Acetoin. (S,S)-Butane-2,3-diol + NAD+ <=> (S)-Acetoin + NADH + H+ (R03707, EC 1.1.1.76). Catalysed by meso-butanediol dehydrogenase / (S,S)-butanediol dehydrogenase / diacetyl reductase: EGO55_10210.
5-Phosphoribosylamine <=> 5'-Phosphoribosylglycinamide. ATP + 5-Phosphoribosylamine + Glycine <=> ADP + Orthophosphate + 5'-Phosphoribosylglycinamide (R04144, EC 6.3.4.13). Catalysed by phosphoribosylamine---glycine ligase: purD (EGO55_08785).
5'-Phosphoribosylglycinamide <=> 5'-Phosphoribosyl-N-formylglycinamide. 10-Formyltetrahydrofolate + 5'-Phosphoribosylglycinamide <=> Tetrahydrofolate + 5'-Phosphoribosyl-N-formylglycinamide (R04325, EC 2.1.2.2). Catalysed by phosphoribosylglycinamide formyltransferase 1: EGO55_16490.
5'-Phosphoribosyl-N-formylglycinamide <=> 2-(Formamido)-N1-(5'-phosphoribosyl)acetamidine. ATP + 5'-Phosphoribosyl-N-formylglycinamide + L-Glutamine + H2O <=> ADP + Orthophosphate + 2-(Formamido)-N1-(5'-phosphoribosyl)acetamidine + L-Glutamate (R04463, EC 6.3.5.3). Catalysed by phosphoribosylformylglycinamidine synthase subunit PurS: purS (EGO55_16555); phosphoribosylformylglycinamidine synthase subunit PurQ / glutaminase: purQ; phosphoribosylformylglycinamidine synthase subunit PurL: purL (EGO55_17845).
2-(Formamido)-N1-(5'-phosphoribosyl)acetamidine <=> Aminoimidazole ribotide. ATP + 2-(Formamido)-N1-(5'-phosphoribosyl)acetamidine <=> ADP + Orthophosphate + Aminoimidazole ribotide (R04208, EC 6.3.3.1). Catalysed by phosphoribosylformylglycinamidine cyclo-ligase: EGO55_16495.
Aminoimidazole ribotide <=> 5-Carboxyamino-1-(5-phospho-D-ribosyl)imidazole. ATP + Aminoimidazole ribotide + HCO3- <=> ADP + Orthophosphate + 5-Carboxyamino-1-(5-phospho-D-ribosyl)imidazole (R07404, EC 6.3.4.18). Catalysed by 5-(carboxyamino)imidazole ribonucleotide synthase: EGO55_08195.
5-Carboxyamino-1-(5-phospho-D-ribosyl)imidazole <=> 1-(5-Phospho-D-ribosyl)-5-amino-4-imidazolecarboxylate (R07405, EC 5.4.99.18). Catalysed by 5-(carboxyamino)imidazole ribonucleotide mutase: purE (EGO55_08190).
1-(5-Phospho-D-ribosyl)-5-amino-4-imidazolecarboxylate <=> 1-(5'-Phosphoribosyl)-5-amino-4-(N-succinocarboxamide)-imidazole. ATP + 1-(5-Phospho-D-ribosyl)-5-amino-4-imidazolecarboxylate + L-Aspartate <=> ADP + Orthophosphate + 1-(5'-Phosphoribosyl)-5-amino-4-(N-succinocarboxamide)-imidazole (R04591, EC 6.3.2.6). Catalysed by phosphoribosylaminoimidazole-succinocarboxamide synthase: EGO55_16560.
1-(5'-Phosphoribosyl)-5-amino-4-(N-succinocarboxamide)-imidazole <=> 1-(5'-Phosphoribosyl)-5-amino-4-imidazolecarboxamide. 1-(5'-Phosphoribosyl)-5-amino-4-(N-succinocarboxamide)-imidazole <=> Fumarate + 1-(5'-Phosphoribosyl)-5-amino-4-imidazolecarboxamide (R04559, EC 4.3.2.2). Catalysed by adenylosuccinate lyase: EGO55_01515.
1-(5'-Phosphoribosyl)-5-amino-4-imidazolecarboxamide <=> 1-(5'-Phosphoribosyl)-5-formamido-4-imidazolecarboxamide. 10-Formyltetrahydrofolate + 1-(5'-Phosphoribosyl)-5-amino-4-imidazolecarboxamide <=> Tetrahydrofolate + 1-(5'-Phosphoribosyl)-5-formamido-4-imidazolecarboxamide (R04560, EC 2.1.2.3). Catalysed by phosphoribosylaminoimidazolecarboxamide formyltransferase / IMP cyclohydrolase: purH.
(2S,3S)-3-Hydroxy-2-methylbutanoyl-CoA <=> 2-Methylacetoacetyl-CoA. (2S,3S)-3-Hydroxy-2-methylbutanoyl-CoA + NAD+ <=> 2-Methylacetoacetyl-CoA + NADH + H+ (R04203, EC 1.1.1.35). Catalysed by 3-hydroxyacyl-CoA dehydrogenase / enoyl-CoA hydratase / 3-hydroxybutyryl-CoA epimerase: EGO55_14325.
(2S,3S)-3-Hydroxy-2-methylbutanoyl-CoA <=> 2-Methylbut-2-enoyl-CoA. (2S,3S)-3-Hydroxy-2-methylbutanoyl-CoA <=> 2-Methylbut-2-enoyl-CoA + H2O (R04204, EC 4.2.1.17). Catalysed by enoyl-CoA hydratase: EGO55_12400; 3-hydroxyacyl-CoA dehydrogenase / enoyl-CoA hydratase / 3-hydroxybutyryl-CoA epimerase: EGO55_14325.
2-Octaprenyl-6-methoxy-1,4-benzoquinone <=> 2-Octaprenyl-3-methyl-6-methoxy-1,4-benzoquinone. 2-Octaprenyl-6-methoxy-1,4-benzoquinone + S-Adenosyl-L-methionine <=> 2-Octaprenyl-3-methyl-6-methoxy-1,4-benzoquinone + S-Adenosyl-L-homocysteine (R04990). Catalysed by demethylmenaquinone methyltransferase / 2-methoxy-6-polyprenyl-1,4-benzoquinol methylase: EGO55_11775.
2-Octaprenyl-3-methyl-5-hydroxy-6-methoxy-1,4-benzoquinone <=> Ubiquinone-8. 2-Octaprenyl-3-methyl-5-hydroxy-6-methoxy-1,4-benzoquinone + S-Adenosyl-L-methionine <=> Ubiquinone-8 + S-Adenosyl-L-homocysteine (R05614, EC 2.1.1.64). Catalysed by 2-polyprenyl-6-hydroxyphenyl methylase / 3-demethylubiquinone-9 3-methyltransferase: ubiG.
meso-2,3-Butanediol <=> (S)-Acetoin. meso-2,3-Butanediol + NAD+ <=> (S)-Acetoin + NADH + H+ (R10504, EC 1.1.1.-). Catalysed by (R,R)-butanediol dehydrogenase / meso-butanediol dehydrogenase / diacetyl reductase: EGO55_02400, EGO55_02795.
meso-2,3-Butanediol <=> (R)-Acetoin. meso-2,3-Butanediol + NAD+ <=> (R)-Acetoin + NADH + H+ (R10505, EC 1.1.1.-). Catalysed by meso-butanediol dehydrogenase / (S,S)-butanediol dehydrogenase / diacetyl reductase: EGO55_10210.
Very-long-chain acyl-CoA <=> Very-long-chain alpha-carboxyacyl-CoA. ATP + Very-long-chain acyl-CoA + HCO3- <=> ADP + Orthophosphate + Very-long-chain alpha-carboxyacyl-CoA (R13256, EC 6.4.1.-). Catalysed by acetyl-CoA/propionyl-CoA/long-chain acyl-CoA carboxylase, biotin carboxylase, biotin carboxyl carrier protein: EGO55_06365.
UDP-glucose <=> D-Glucose 1-phosphate. UTP + D-Glucose 1-phosphate <=> Diphosphate + UDP-glucose (R00289, EC 2.7.7.9). Catalysed by UTP--glucose-1-phosphate uridylyltransferase: EGO55_09470.
UDP-glucose <=> alpha,alpha'-Trehalose 6-phosphate. UDP-glucose + alpha-D-Glucose 6-phosphate <=> UDP + alpha,alpha'-Trehalose 6-phosphate (R02737, EC 2.4.1.15). Catalysed by trehalose 6-phosphate synthase: EGO55_02130.
alpha,alpha'-Trehalose 6-phosphate <=> alpha,alpha-Trehalose. alpha,alpha'-Trehalose 6-phosphate + H2O <=> alpha,alpha-Trehalose + Orthophosphate (R02778, EC 3.1.3.12). Catalysed by trehalose 6-phosphate phosphatase: otsB (EGO55_02140).
(S)-3-Methyl-2-oxopentanoic acid + Enzyme N6-(lipoyl)lysine <=> [Dihydrolipoyllysine-residue (2-methylpropanoyl)transferase] S-(2-methylbutanoyl)dihydrolipoyllysine + CO2 (R04225, EC 1.2.4.4). Catalysed by 2-oxoisovalerate dehydrogenase E1 component subunit alpha: EGO55_06970; 2-oxoisovalerate dehydrogenase E1 component subunit beta: EGO55_06975.
Prephytoene diphosphate <=> all-trans-Phytoene + Diphosphate (R07270, EC 2.5.1.32). Catalysed by 15-cis-phytoene synthase: EGO55_07400, EGO55_19725.
Enzyme N6-(dihydrolipoyl)lysine + NAD+ <=> Enzyme N6-(lipoyl)lysine + NADH + H+ (R07618, EC 1.8.1.4). Catalysed by dihydrolipoyl dehydrogenase: lpdA.

Other genes on the map:
EGO55_19170: pyruvate, phosphate dikinase [K01006; EC 2.7.9.1]
plsX (EGO55_00360): phosphate acyltransferase PlsX [K03621; EC 2.3.1.274]
aguB (EGO55_10880): N-carbamoylputrescine amidase [K12251; EC 3.5.1.53]

Modules complete in this genome:
Valine/isoleucine biosynthesis, pyruvate => valine / 2-oxobutanoate => isoleucine (M00019)
Cysteine biosynthesis, serine => cysteine (M00021)
Shikimate pathway, phosphoenolpyruvate + erythrose-4P => chorismate (M00022)
Tryptophan biosynthesis, chorismate => tryptophan (M00023)
Histidine biosynthesis, PRPP => histidine (M00026)
Glyoxylate cycle (M00012)
Threonine biosynthesis, aspartate => homoserine => threonine (M00018)
Lycopene biosynthesis, geranylgeranyl-PP => lycopene (M00097)

Related pathways:
Glycolysis / Gluconeogenesis; Citrate cycle (TCA cycle); Pentose phosphate pathway; Ascorbate and aldarate metabolism; Mycolic acid biosynthesis; Steroid biosynthesis; Ubiquinone and other terpenoid-quinone biosynthesis; Arginine biosynthesis; Purine metabolism; Alanine, aspartate and glutamate metabolism; Glycine, serine and threonine metabolism; Monobactam biosynthesis; Cysteine and methionine metabolism; Valine, leucine and isoleucine degradation; Valine, leucine and isoleucine biosynthesis; Lysine biosynthesis; Carbapenem biosynthesis; Histidine metabolism; Tryptophan metabolism; Phenylalanine, tyrosine and tryptophan biosynthesis; Novobiocin biosynthesis; Cyanoamino acid metabolism; Starch and sucrose metabolism; Streptomycin biosynthesis; Glycerophospholipid metabolism; alpha-Linolenic acid metabolism; Glyoxylate and dicarboxylate metabolism; Butanoate metabolism; Riboflavin metabolism; Pantothenate and CoA biosynthesis; Porphyrin metabolism; Terpenoid backbone biosynthesis; Carotenoid biosynthesis; Biosynthesis of various plant secondary metabolites
